One subsystem of 174.80 (emmamglass/PATHGENN), a genome-scale metabolic model of Leptospira borgpetersenii: 11 reactions and 15 genes.
The model file names no subsystems; reactions are grouped by the subsystem or pathway that their identifiers have in BiGG, VMH, KEGG or MetaCyc, so a group may be only a fragment of its pathway.
The model names genes by KEGG entries, such as stur:STURON_00823. These are probably homologs, not this organism's own genes.

1. Phosphoglucomutase, EC 5.4.2.2, 5.4.2.7
   Ribose 1-phosphate ⇌ alpha-D-Ribose 5-phosphate  (cytosol)
   Genes: stur:STURON_00823 or lbl:LBL_1423

2. Transketolase, EC 2.2.1.1
   D-Xylulose5-phosphate + alpha-D-Ribose 5-phosphate ⇌ Sedoheptulose7-phosphate + Glyceraldehyde3-phosphate  (cytosol)
   Genes: lil:LA_1586 or lbj:LBJ_1644 or lil:LA_1585 or lmay:DPV73_07700

3. D-Fructose 6-phosphate:D-glyceraldehyde-3-phosphate glycolaldehyde transferase, EC 2.2.1.1
   D-Xylulose5-phosphate + D-Erythrose4-phosphate ⇌ 6-O-phosphonato-beta-D-fructofuranose + Glyceraldehyde3-phosphate  (cytosol)
   Genes: lil:LA_1586 or lbj:LBJ_1644 or lil:LA_1585 or lmay:DPV73_07700

4. Transaldolase, EC 2.2.1.2
   Glyceraldehyde3-phosphate + Sedoheptulose7-phosphate ⇌ D-fructose-6-phosphate + D-Erythrose4-phosphate  (cytosol)
   Genes: lbj:LBJ_1326

5. 5-phosphoribose pyrophosphorylase, EC 2.7.6.1
   ATP + ribose-5-phosphate ⇌ AMP + H+ + PRPP  (cytosol)
   Genes: lbj:LBJ_2587

6. 6-Phosphogluconolactonase, EC 3.1.1.31
   6-phospho-D-glucono-1-5-lactone + H2O ⇌ 6-Phospho-D-gluconate + H+  (cytosol)
   Genes: vbo:CKY39_28170

7. ATP:(R)-glycerate 2-phosphotransferase, EC 2.7.1.-, 2.7.1.165, 2.7.1.31
   ATP + Glycerate ⇌ ADP + H+ + 2-Phospho-D-glycerate  (cytosol)
   Genes: lbj:LBJ_1671

8. 5-phosphoribose isomerase, EC 5.3.1.6
   ribose-5-phosphate ⇌ D-Ribulose5-phosphate  (cytosol)
   Genes: lbj:LBJ_2755

9. Erythrose-4-Phosphate Epimerase, EC 5.1.3.1
   D-Ribulose5-phosphate ⇌ D-Xylulose5-phosphate  (cytosol)
   Genes: lbj:LBJ_1437

10. D-glucose:ubiquinone oxidoreductase, EC 1.1.5.2
   Q + ALPHA-D-GLUCOSE ⇌ Gluconolactone + QH2  (cytosol)
   Genes: rba:RB10127

11. D-Glucono-1,5-lactone lactonohydrolase, EC 3.1.1.17
   Gluconolactone + H2O ⇌ GLCN + H+  (cytosol)
   Genes: xfr:BER92_04810 or oli:FKG96_17325

Subsystem: Pentose phosphate pathway